One subsystem of Path2Models BMID000000141054, a genome-scale metabolic model of Sulfolobus islandicus (strain M.16.27): 2 reactions and 1 gene.
The model assigns no subsystems; reactions are grouped by the KEGG pathway of their KEGG reaction, so a group may be only a fragment of its pathway. Arrows are two-way because the pipeline did not curate directions.

1. retinol:NAD+ oxidoreductase, EC 1.1.1.1, 1.1.1.105
   H(+) + NADH(2-) + retinal ⇌ all-trans-retinol + NAD(+)  (intracellular)
   Genes: M1627_RS04530

2. retinol: NADP+ oxidoreductase, EC 1.1.1.-, 1.1.1.105, 1.1.1.300
   H(+) + retinal + NADPH ⇌ all-trans-retinol + NADP(+)  (intracellular)
   Genes: M1627_RS04530

Subsystem: Retinol metabolism